Nucleotide sugar metabolism in Mycobacterium avium subsp paratuberculosis S5
Subsystem of AGORA2 Mycobacterium avium subsp paratuberculosis S5, a genome-scale metabolic model of Mycobacterium avium subsp paratuberculosis S5, version 2.01. It holds 3 reactions and 5 genes.
Reactions are grouped by the subsystem they have in other AGORA2 strains.

1. ADP:glucose-1-phosphate adenylyltransferase (G1PAT)
   ADP + D-Glucose 1-phosphate + H+ <=> ADP alpha-D-glucoside(2-) + phosphate  (cytoplasm)
   Genes: WP_003878485.1

2. Glucose-1-Phosphate Thymidylyltransferase (G1PTT), EC 2.7.7.24
   dTTP + D-Glucose 1-phosphate + H+ => dTDP-glucose(2-) + Diphosphate  (cytoplasm)
   Genes: WP_003879222.1 or D522_RS20055

3. DTDPglucose 4, 6-Dehydratase (TDPGDH), EC 4.2.1.46
   dTDP-glucose(2-) => dTDP-4-dehydro-6-deoxy-alpha-D-glucose(2-) + H2O  (cytoplasm)
   Genes: D522_RS22120 or WP_003873450.1

Genes: WP_003878485.1, WP_003879222.1, D522_RS20055, D522_RS22120, WP_003873450.1